soybeangeorge (diCenzo-Lab/011_2023_Soybean_FBA): Purine metabolism
Organism: an organism or community that the file does not name
23 reactions and 274 genes.
The model file names no subsystems; reactions are grouped by the subsystem or pathway that their identifiers have in BiGG, VMH, KEGG or MetaCyc, so a group may be only a fragment of its pathway.

1. P1,P4-Bis(5'-nucleosyl)-tetraphosphate nucleotidohydrolase (R_3.6.1.17-RXN_c)
   H2O + P1,P4-bis(5'-guanosyl) tetraphosphate => 2 H+ + GTP + GMP  (cytosol)
   Genes: GN7V-49419 or GN7V-53846 or GN7V-56899 or GN7V-57802

2. calcium-dependent ATPase activity (R_ADENOSINETRIPHOSPHATASE-RXN_c)
   H2O + ATP => H+ + phosphate + ADP  (cytosol)
   Genes: GN7V-45860 or GN7V-61299 or GN7V-61016 or GN7V-63180 or GN7V-52429 or GN7V-46257 or GN7V-52329 or GN7V-58342 or GN7V-52261 or GN7V-42350 or GN7V-45486 or GN7V-51358 or GN7V-56381 or GN7V-57134 or GN7V-62373 or GN7V-49600 or GN7V-43097 or GN7V-42922 or GN7V-48795 or GN7V-60264 or GN7V-41991 or GN7V-47803 or GN7V-41442 or GN7V-41549 or GN7V-41083 or GN7V-53186 or GN7V-53711 or GN7V-64616 or GN7V-64672 or GN7V-64808 or GN7V-65162 or GN7V-65203 or GN7V-65364 or GN7V-65432 or GN7V-65498 or GN7V-65579 or GN7V-65852 or GN7V-66317 or GN7V-66394 or GN7V-66500 or GN7V-66549 or GN7V-66731 or GN7V-66785 or GN7V-66837 or GN7V-66942 or GN7V-66952 or GN7V-66965 or GN7V-67129 or GN7V-67203 or GN7V-67288 or GN7V-46515

3. ATP pyrophosphohydrolase (R_ATP-PYROPHOSPHATASE-RXN_c)
   H2O + ATP => H+ + diphosphate + AMP  (cytosol)
   Genes: GN7V-64545 or GN7V-64698 or GN7V-64703 or GN7V-65153 or GN7V-65200 or GN7V-65612 or GN7V-65735 or GN7V-66416 or GN7V-67029 or GN7V-67060

4. P1,P3-Bis(5'-adenosyl) triphosphate adenylohydrolase (R_BIS5-ADENOSYL-TRIPHOSPHATASE-RXN_c)
   H2O + 5',5'''-diadenosine triphosphate => 2 H+ + ADP + AMP  (cytosol)
   Genes: GN7V-63776

5. ATP:carbamate phosphotransferase (R_CARBAMATE-KINASE-RXN_m)
   2 H+ + ADP + carbamoyl-phosphate => CO2 + ATP + ammonium  (mitochondrion)

6. ATP:carbamate phosphotransferase (R_CARBAMATE-KINASE-RXN_p)
   2 H+ + ADP + carbamoyl-phosphate => CARBON-DIOXIDE p + ATP + ammonium  (plastid)

7. GDP phosphohydrolase (R_GUANOSINE-DIPHOSPHATASE-RXN_c)
   H2O + GDP => H+ + phosphate + GMP  (cytosol)

8. GTP pyrophosphate-lyase (cyclizing) (R_GUANYLCYC-RXN_c)
   GTP => diphosphate + cyclic-GMP  (cytosol)
   Genes: GN7V-42939 or GN7V-47751

9. rxn01375 (R_RXN-10763_c)
   H2O + adenosine diphosphate D-ribose => 2 H+ + AMP + α-D-ribose-1-phosphate  (cytosol)
   Genes: GN7V-54813 or GN7V-45462 or GN7V-56087 or GN7V-61943

10. ATP pyrophosphohydrolase (R_RXN-10862_c)
   H2O + ADP => H+ + phosphate + AMP  (cytosol)
   Genes: GN7V-45860 or GN7V-61299 or GN7V-61016 or GN7V-63180 or GN7V-52817 or GN7V-43746 or GN7V-52917

11. ATP phosphohydrolase (protein-secreting) (R_RXN-11109_c)
   H2O + ATP => H+ + phosphate + ADP  (cytosol)

12. ATP:nucleoside-diphosphate phosphatransferase (R_RXN-14120_c)
   ATP + IDP => ADP + ITP  (cytosol)

13. Inosine 5'-triphosphate pyrophosphohydrolase (R_RXN0-6382_c)
   H2O + ITP => H+ + diphosphate + IMP  (cytosol)

14. Guanosine 5'-triphosphate pyrophosphohydrolase (R_RXN-14140_c)
   H2O + GTP => H+ + diphosphate + GMP  (cytosol)

15. ATP:nucleoside-diphosphate phosphatransferase (R_RXN-14228_c)
   ATP + dIDP => ADP + dITP  (cytosol)

16. 2'-Deoxyinosine-5'-triphosphate pyrophosphohydrolase (R_RXN0-1602_c)
   H2O + dITP => H+ + diphosphate + dIMP  (cytosol)

17. ATP phosphohydrolase (protein-secreting) (R_RXN0-1061_c)
   H2O + ATP => H+ + phosphate + ADP  (cytosol)

18. ADPribose ribophosphohydrolase (R_RXN0-1441_c)
   H2O + adenosine diphosphate D-ribose => 2 H+ + AMP + D-ribofuranose 5-phosphate  (cytosol)
   Genes: GN7V-43267 or GN7V-65185 or GN7V-65201 or GN7V-41469 or GN7V-42049 or GN7V-42526 or GN7V-42929 or GN7V-42994 or GN7V-43389 or GN7V-44166 or GN7V-44283 or GN7V-44671 or GN7V-45504 or GN7V-46601 or GN7V-46975 or GN7V-47716 or GN7V-48534 or GN7V-49658 or GN7V-51997 or GN7V-53226 or GN7V-54403 or GN7V-55222 or GN7V-55516 or GN7V-55631 or GN7V-55761 or GN7V-56133 or GN7V-57343 or GN7V-57560 or GN7V-58090 or GN7V-58403 or GN7V-59684 or GN7V-60608 or GN7V-60786 or GN7V-60814 or GN7V-62248

19. XTP pyrophosphohydrolase (R_RXN0-1603_c)
   H2O + XTP => H+ + diphosphate + XMP  (cytosol)

20. Xanthosine-5'-phosphate:ammonia ligase (AMP-forming) (R_GMP-SYN-NH3-RXN_c)
   ATP + ammonium + XMP => 2 H+ + diphosphate + GMP + AMP  (cytosol)

21. 2'-Deoxyguanosine 5'-triphosphate pyrophosphohydrolase (R_RXN0-385_c)
   H2O + DGTP c => H+ + diphosphate + dGMP  (cytosol)

22. Adenosine 3',5'-phosphate 5'-nucleotidohydrolase (R_RXN0-5038_c)
   H2O + cyclic-AMP => H+ + AMP  (cytosol)
   Genes: GN7V-64870

23. GTP phosphohydrolase (vesicle-releasing) (R_RXN0-5462_c)
   H2O + GTP => H+ + phosphate + GDP  (cytosol)
   Genes: GN7V-58391 or GN7V-51989 or GN7V-45846 or GN7V-63633 or GN7V-52322 or GN7V-45261 or GN7V-57093 or GN7V-50920 or GN7V-44675 or GN7V-50081 or GN7V-62041 or GN7V-55300 or GN7V-47547 or GN7V-60542 or GN7V-42509 or GN7V-40906 or GN7V-64533 or GN7V-64562 or GN7V-64579 or GN7V-64586 or GN7V-64611 or GN7V-64630 or GN7V-64631 or GN7V-64637 or GN7V-64734 or GN7V-64735 or GN7V-64746 or GN7V-64769 or GN7V-64771 or GN7V-64794 or GN7V-64827 or GN7V-64828 or GN7V-64835 or GN7V-64868 or GN7V-64888 or GN7V-64890 or GN7V-64892 or GN7V-64894 or GN7V-64922 or GN7V-64930 or GN7V-64943 or GN7V-64979 or GN7V-65012 or GN7V-65040 or GN7V-65059 or GN7V-65063 or GN7V-65071 or GN7V-65125 or GN7V-65139 or GN7V-65155 or GN7V-65208 or GN7V-65230 or GN7V-65278 or GN7V-65323 or GN7V-65372 or GN7V-65380 or GN7V-65400 or GN7V-65507 or GN7V-65513 or GN7V-65531 or GN7V-65558 or GN7V-65580 or GN7V-65591 or GN7V-65605 or GN7V-65624 or GN7V-65625 or GN7V-65639 or GN7V-65646 or GN7V-65715 or GN7V-65739 or GN7V-65759 or GN7V-65799 or GN7V-65824 or GN7V-65833 or GN7V-65880 or GN7V-65890 or GN7V-65894 or GN7V-65915 or GN7V-65917 or GN7V-65930 or GN7V-66001 or GN7V-66063 or GN7V-66080 or GN7V-66093 or GN7V-66132 or GN7V-66141 or GN7V-66219 or GN7V-66246 or GN7V-66255 or GN7V-66268 or GN7V-66292 or GN7V-66309 or GN7V-66319 or GN7V-66401 or GN7V-66402 or GN7V-66418 or GN7V-66432 or GN7V-66450 or GN7V-66487 or GN7V-66504 or GN7V-66603 or GN7V-66639 or GN7V-66658 or GN7V-66671 or GN7V-66672 or GN7V-66674 or GN7V-66706 or GN7V-66707 or GN7V-66734 or GN7V-66746 or GN7V-66807 or GN7V-66868 or GN7V-66924 or GN7V-66926 or GN7V-66967 or GN7V-66996 or GN7V-67045 or GN7V-67050 or GN7V-67055 or GN7V-67073 or GN7V-67078 or GN7V-67116 or GN7V-67161 or GN7V-67184 or GN7V-67190 or GN7V-67193 or GN7V-67215 or GN7V-67235 or GN7V-52577 or GN7V-53427 or GN7V-53525 or GN7V-54336 or GN7V-48802 or GN7V-59676 or GN7V-58047 or GN7V-61585 or GN7V-50055 or GN7V-40849 or GN7V-41761 or GN7V-44411 or GN7V-44813 or GN7V-46515 or GN7V-48195 or GN7V-48308 or GN7V-48634 or GN7V-49467 or GN7V-50369 or GN7V-50672 or GN7V-50938 or GN7V-51138 or GN7V-51466 or GN7V-54361 or GN7V-56012 or GN7V-57326 or GN7V-58155 or GN7V-58249 or GN7V-59560 or GN7V-60457 or GN7V-60767 or GN7V-60893 or GN7V-60911 or GN7V-61001 or GN7V-62260 or GN7V-63013

Genes: GN7V-49419, GN7V-53846, GN7V-56899, GN7V-57802, GN7V-45860, GN7V-61299, GN7V-61016, GN7V-63180, GN7V-52429, GN7V-46257, GN7V-52329, GN7V-58342, GN7V-52261, GN7V-42350, GN7V-45486, GN7V-51358, GN7V-56381, GN7V-57134, GN7V-62373, GN7V-49600, GN7V-43097, GN7V-42922, GN7V-48795, GN7V-60264, GN7V-41991, GN7V-47803, GN7V-41442, GN7V-41549, GN7V-41083, GN7V-53186, GN7V-53711, GN7V-64616, GN7V-64672, GN7V-64808, GN7V-65162, GN7V-65203, GN7V-65364, GN7V-65432, GN7V-65498, GN7V-65579, GN7V-65852, GN7V-66317, GN7V-66394, GN7V-66500, GN7V-66549, GN7V-66731, GN7V-66785, GN7V-66837, GN7V-66942, GN7V-66952, GN7V-66965, GN7V-67129, GN7V-67203, GN7V-67288, GN7V-46515, GN7V-64545, GN7V-64698, GN7V-64703, GN7V-65153, GN7V-65200, GN7V-65612, GN7V-65735, GN7V-66416, GN7V-67029, GN7V-67060, GN7V-63776, GN7V-42939, GN7V-47751, GN7V-54813, GN7V-45462, GN7V-56087, GN7V-61943, GN7V-52817, GN7V-43746, GN7V-52917, GN7V-43267, GN7V-65185, GN7V-65201, GN7V-41469, GN7V-42049, GN7V-42526, GN7V-42929, GN7V-42994, GN7V-43389, GN7V-44166, GN7V-44283, GN7V-44671, GN7V-45504, GN7V-46601, GN7V-46975, GN7V-47716, GN7V-48534, GN7V-49658, GN7V-51997, GN7V-53226, GN7V-54403, GN7V-55222, GN7V-55516, GN7V-55631, GN7V-55761, GN7V-56133, GN7V-57343, GN7V-57560, GN7V-58090, GN7V-58403, GN7V-59684, GN7V-60608, GN7V-60786, GN7V-60814, GN7V-62248, GN7V-64870, GN7V-58391, GN7V-51989, GN7V-45846, GN7V-63633, GN7V-52322, GN7V-45261, GN7V-57093, GN7V-50920, GN7V-44675, GN7V-50081, GN7V-62041, GN7V-55300, GN7V-47547, GN7V-60542, GN7V-42509, GN7V-40906, GN7V-64533, GN7V-64562, GN7V-64579, GN7V-64586, GN7V-64611, GN7V-64630, GN7V-64631, GN7V-64637, GN7V-64734, GN7V-64735, GN7V-64746, GN7V-64769, GN7V-64771, GN7V-64794, GN7V-64827, GN7V-64828, GN7V-64835, GN7V-64868, GN7V-64888, GN7V-64890, GN7V-64892, GN7V-64894, GN7V-64922, GN7V-64930, GN7V-64943, GN7V-64979, GN7V-65012, GN7V-65040, GN7V-65059, GN7V-65063, GN7V-65071, GN7V-65125, GN7V-65139, GN7V-65155, GN7V-65208, GN7V-65230, GN7V-65278, GN7V-65323, GN7V-65372, GN7V-65380, GN7V-65400, GN7V-65507, GN7V-65513, GN7V-65531, GN7V-65558, GN7V-65580, GN7V-65591, GN7V-65605, GN7V-65624, GN7V-65625, GN7V-65639, GN7V-65646, GN7V-65715, GN7V-65739, GN7V-65759, GN7V-65799, GN7V-65824, GN7V-65833, GN7V-65880, GN7V-65890, GN7V-65894, GN7V-65915, GN7V-65917, GN7V-65930, GN7V-66001, GN7V-66063, GN7V-66080, GN7V-66093, GN7V-66132, GN7V-66141, GN7V-66219, GN7V-66246, GN7V-66255, GN7V-66268, GN7V-66292, GN7V-66309, GN7V-66319, GN7V-66401, GN7V-66402, GN7V-66418, GN7V-66432, GN7V-66450, GN7V-66487, GN7V-66504, GN7V-66603, GN7V-66639, GN7V-66658, GN7V-66671, GN7V-66672, GN7V-66674, GN7V-66706, GN7V-66707, GN7V-66734, GN7V-66746, GN7V-66807, GN7V-66868, GN7V-66924, GN7V-66926, GN7V-66967, GN7V-66996, GN7V-67045, GN7V-67050, GN7V-67055, GN7V-67073, GN7V-67078, GN7V-67116, GN7V-67161, GN7V-67184, GN7V-67190, GN7V-67193, GN7V-67215, GN7V-67235, GN7V-52577, GN7V-53427, GN7V-53525, GN7V-54336, GN7V-48802, GN7V-59676, GN7V-58047, GN7V-61585, GN7V-50055, GN7V-40849, GN7V-41761, GN7V-44411, GN7V-44813, GN7V-48195, GN7V-48308, GN7V-48634, GN7V-49467, GN7V-50369, GN7V-50672, GN7V-50938, GN7V-51138, GN7V-51466, GN7V-54361, GN7V-56012, GN7V-57326, GN7V-58155, GN7V-58249, GN7V-59560, GN7V-60457, GN7V-60767, GN7V-60893, GN7V-60911, GN7V-61001, GN7V-62260, GN7V-63013